Lipids in an organism or community that the file does not name
Subsystem of Slophii42_110 (maureencarey/paradigm), a genome-scale metabolic model of an organism or community that the file does not name. It holds 11 reactions and 3 genes.
The model file names no subsystems; reactions are grouped by the subsystem or pathway that their identifiers have in BiGG, VMH, KEGG or MetaCyc, so a group may be only a fragment of its pathway.

reaction | equation | compartment | EC | gene rule | PMID
FACOAL140_ISO: Fatty acid  CoA ligase  Iso C140 | ATP + CoA + Fatty acid (Iso-C14:0) -> AMP + Iso C140 CoA + Diphosphate | cytosol | - | SLOPH_1330-t26_1-p1 | -
FACOAL150_anteiso: Fatty acid  CoA ligase  anteiso C150 | ATP + CoA + Fatty acid (Anteiso-C15:0) -> AMP + Anteiso C150 CoA + Diphosphate | cytosol | - | SLOPH_1330-t26_1-p1 | -
FACOAL160_ISO: Fatty acid  CoA ligase  Iso C160 | ATP + CoA + Fatty acid (iso-C16:0) -> AMP + Iso C160 CoA + Diphosphate | cytosol | - | SLOPH_1330-t26_1-p1 | -
FACOAL170_ISO: Fatty acid  CoA ligase  Iso C170 | ATP + CoA + Fatty acid (Iso-C17:0) -> AMP + Iso C170 CoA + Diphosphate | cytosol | - | SLOPH_1330-t26_1-p1 | -
FACOAL170_anteiso: Fatty acid  CoA ligase  anteiso C170 | ATP + CoA + Fatty acid (Anteiso-C17:0) -> AMP + Anteiso C170 CoA + Diphosphate | cytosol | - | SLOPH_1330-t26_1-p1 | -
PHCYT_BS: Phosphatidate cytidylyltransferase | 0.01 1 2 diacyl sn glycerol 3 phosphate + CTP + H+ -> 0.01 CDPdiacylglycerol B subtilis + Diphosphate | cytosol | - | SLOPH_1430-t26_1-p1 | -
FACOAL171_anteiso: Fatty acid  CoA ligase  anteiso C171 | ATP + CoA + Fatty acid (Anteiso-C17:1) -> AMP + Anteiso C171 CoA + Diphosphate | cytosol | - | SLOPH_1330-t26_1-p1 | -
FACOAL161_ISO: Fatty acid  CoA ligase  Iso C161 | ATP + CoA + Fatty acid (Iso-C16:1) -> AMP + Iso C161 CoA + Diphosphate | cytosol | - | SLOPH_1330-t26_1-p1 | -
FACOAL150_ISO: Fatty acid  CoA ligase  Iso C150 | ATP + CoA + Fatty acid (Iso-C15:0) -> AMP + Iso C150 CoA + Diphosphate | cytosol | - | SLOPH_1330-t26_1-p1 | -
FACOAL171_ISO: Fatty acid  CoA ligase  Iso C171 | ATP + CoA + Fatty acid (Iso-C17:1) -> AMP + Iso C171 CoA + Diphosphate | cytosol | - | SLOPH_1330-t26_1-p1 | -
PSDC_BS: Phosphatidylserine decarboxylase | 0.01 Phosphatidylserine B subtilis -> CO2 + 0.01 Phosphatidylethanolamine B subtilis | cytosol | - | SLOPH_1435-t26_1-p1 | -